Fischerella-sp-NIES-3754 (paromita98/RECONSTRUCTION-OF-GENOME-SCALE-METABOLIC-MODEL): D-galactose detoxification
Organism: an organism or community that the file does not name
3 reactions and 1 gene.

- UDP-glucose ⇌ UDP-galactose in the cytosol. UDPglucose 4-epimerase (EC 5.1.3.2), encoded by NZ_AP017305_1_3971182_3972180.
- UDP-N-acetylglucosamine ⇌ UDP-N-acetyl-D-galactosamine in the cytosol. UDP-N-acetyl-D-glucosamine 4-epimerase (EC 5.1.3.2), encoded by NZ_AP017305_1_3971182_3972180.
- dTDPglucose ⇌ dTDP-galactose in the cytosol. dTDPglucose 4-epimerase (EC 5.1.3.2), encoded by NZ_AP017305_1_3971182_3972180.